One subsystem of iEC042_1314 (pascalaldo/bigg_models_data), a genome-scale metabolic model of an organism or community that the file does not name: 22 reactions and 23 genes.

reaction | equation | compartment | EC | gene rule | PMID
Alanyl-tRNA synthetase | tRNA(Ala) + L-Alanine + ATP → L-Alanyl-tRNA(Ala) + AMP + Diphosphate | cytosol | 6.1.1.7 | EC042_2890 | -
Arginyl-tRNA synthetase | tRNA(Arg) + ATP + L-Arginine → L-Arginyl-tRNA(Arg) + AMP + Diphosphate | cytosol | 6.1.1.19 | EC042_2043 | -
Asparaginyl-tRNA synthetase | tRNA(Asn) + L-Asparagine + ATP → L-Asparaginyl-tRNA(Asn) + AMP + Diphosphate | cytosol | 6.1.1.22 | EC042_1021 | -
Aspartyl-tRNA synthetase | ATP + tRNA(Asp) + L-Aspartate → L-Aspartyl-tRNA(Asp) + AMP + Diphosphate | cytosol | 6.1.1.12, 6.1.1.23 | EC042_2033 | -
Cysteinyl-tRNA synthetase | L-Cysteine + ATP + tRNA(Cys) → L-Cysteinyl-tRNA(Cys) + AMP + Diphosphate | cytosol | 6.1.1.15, 6.1.1.16 | EC042_0569 | -
Glutaminyl-tRNA synthetase | tRNA(Gln) + L-Glutamine + ATP → L-Glutaminyl-tRNA(Gln) + AMP + Diphosphate | cytosol | 6.1.1.18 | EC042_0708 | -
Glycyl-tRNA synthetase | tRNA(Gly) + ATP + Glycine → Glycyl-tRNA(Gly) + AMP + Diphosphate | cytosol | 6.1.1.14 | EC042_3864 and EC042_3865 | -
Histidyl-tRNA synthetase | L-Histidine + ATP + tRNA(His) → L-Histidyl-tRNA(His) + AMP + Diphosphate | cytosol | 6.1.1.21 | EC042_2718 | -
Isoleucyl-tRNA synthetase | ATP + L-Isoleucine + tRNA(Ile) → L-Isoleucyl-tRNA(Ile) + AMP + Diphosphate | cytosol | 6.1.1.5 | EC042_0028 | -
Leucyl-tRNA synthetase | tRNA(Leu) + L-Leucine + ATP → AMP + L-Leucyl-tRNA(Leu) + Diphosphate | cytosol | 6.1.1.4 | EC042_0677 | -
Lysyl-tRNA synthetase | tRNA(Lys) + L-Lysine + ATP → L-Lysine-tRNA (Lys) + AMP + Diphosphate | cytosol | 6.1.1.6 | EC042_3101 | -
Methionyl-tRNA synthetase | L-Methionine + tRNA(Met) + ATP → L-Methionyl-tRNA (Met) + AMP + Diphosphate | cytosol | 6.1.1.10 | EC042_2346 | -
Methionyl-tRNA formyltransferase | L-Methionyl-tRNA (Met) + 10-Formyltetrahydrofolate → N-Formylmethionyl-tRNA + H+ + 5,6,7,8-Tetrahydrofolate | cytosol | 2.1.2.9 | EC042_3564 | -
Phenylalanyl-tRNA synthetase | tRNA(Phe) + L-Phenylalanine + ATP → AMP + Diphosphate + L-Phenylalanyl-tRNA(Phe) | cytosol | 6.1.1.20 | EC042_1880 and EC042_1881 | -
Prolyl-tRNA synthetase | ATP + tRNA(Pro) + L-Proline → AMP + L-Prolyl-tRNA(Pro) + Diphosphate | cytosol | 6.1.1.15 | EC042_0193 | -
Seryl-tRNA synthetase | L-Serine + tRNA(Ser) + ATP → L-Seryl-tRNA(Ser) + Diphosphate + AMP | cytosol | 6.1.1.11 | EC042_0985 | -
Seryl-tRNA synthetase (selenocystein) | tRNA(SeCys) + ATP + L-Serine → L-Seryl-tRNA(Sec) + AMP + Diphosphate | cytosol | 6.1.1.11 | EC042_0985 | -
selenocysteine synthase | L-Seryl-tRNA(Sec) + Selenophosphate → L-Selenocysteinyl-tRNA(Sec) + Phosphate + H+ | cytosol | 2.9.1.1 | EC042_3902 | -
Threonyl-tRNA synthetase | tRNA(Thr) + ATP + L-Threonine → AMP + L-Threonyl-tRNA(Thr) + Diphosphate | cytosol | 6.1.1.3 | EC042_1885 | -
Tryptophanyl-tRNA synthetase | L-Tryptophan + ATP + tRNA(Trp) → L-Tryptophanyl-tRNA(Trp) + AMP + Diphosphate | cytosol | 6.1.1.2 | EC042_3645 | -
tyrosyl-tRNA synthetase | L-Tyrosine + ATP + tRNA(Tyr) → L-Tyrosyl-tRNA(Tyr) + AMP + Diphosphate | cytosol | 6.1.1.1 | EC042_1806 | -
Valyl-tRNA synthetase | L-Valine + tRNA(Val) + ATP → L-Valyl-tRNA(Val) + Diphosphate + AMP | cytosol | 6.1.1.9 | EC042_4733 | -

Genes: EC042_2890, EC042_2043, EC042_1021, EC042_2033, EC042_0569, EC042_3564, EC042_0708, EC042_3864, EC042_3865, EC042_2718, EC042_0028, EC042_0677, EC042_3101, EC042_2346, EC042_1880, EC042_1881, EC042_0193, EC042_3902, EC042_0985, EC042_1885, EC042_3645, EC042_1806, EC042_4733

Subsystem: tRNA Charging